iEcun (maureencarey/paradigm): Valine, leucine, and isoleucine metabolism
Organism: an organism or community that the file does not name
3 reactions.
The model file names no subsystems; reactions are grouped by the subsystem or pathway that their identifiers have in BiGG, VMH, KEGG or MetaCyc, so a group may be only a fragment of its pathway.

reaction | equation | compartment | EC | gene rule | PMID
Dihydroxy-acid dehydratase (2,3-dihydroxy-3-methylbutanoate) | (R)-2,3-Dihydroxy-3-methylbutanoate -> 3-Methyl-2-oxobutanoate + H2O | cytoplasm | 4.2.1.9 | - | -
Valine-pyruvate aminotransferase | 3-Methyl-2-oxobutanoate + L-Alanine -> Pyruvate + L-Valine | cytoplasm | 2.6.1.66 | - | -
Acetolactate synthase | H+ + 2 Pyruvate -> (S)-2-Acetolactate + CO2 | cytoplasm | 2.2.1.6 | - | -